AOryzifermentans (Anna-cell/mimeco): luteolin biosynthesis
Organism: an organism or community that the file does not name
6 reactions.

1. flavonoid,NADPH:oxygen oxidoreductase (3'-hydroxylating) (rxn01765_c0), EC 1.14.14.82, 1.14.13.21
   H+ + O2 + NADPH + Naringenin => H2O + NADP + Eriodictyol  (cytosol)

2. flavonoid,NADPH:oxygen oxidoreductase (3'-hydroxylating) (rxn02239_c0), EC 1.14.14.82, 1.14.13.21
   H+ + O2 + NADPH + Aromadendrin => H2O + NADP + Taxifolin  (cytosol)

3. flavonoid,NADPH:oxygen oxidoreductase (3'-hydroxylating) (rxn04392_c0), EC 1.14.14.82, 1.14.13.21
   H+ + O2 + NADPH + Apigenin => H2O + NADP + Luteolin  (cytosol)

4. flavonoid,NADPH:oxygen oxidoreductase (3'-hydroxylating) (rxn04393_c0), EC 1.14.14.82, 1.14.13.21
   O2 + NADPH + Luteolin => H2O + NADP + Quercetin  (cytosol)

5. flavonoid,NADPH:oxygen oxidoreductase (3'-hydroxylating) (rxn07792_c0), EC 1.14.14.82, 1.14.13.21
   H+ + O2 + NADPH + Liquiritigenin => H2O + NADP + Butin  (cytosol)

6. flavonoid,NADPH:oxygen oxidoreductase (3'-hydroxylating) (rxn07822_c0), EC 1.14.14.82, 1.14.13.21
   H+ + O2 + NADPH + Garbanzol => H2O + NADP + Fustin  (cytosol)